# Glycine, serine and threonine metabolism - Cellulomonas sp. JZ18
KEGG pathway cej00260
Organism: Cellulomonas sp. JZ18 (Prokaryotes > Bacteria > Actinomycetota > Cellulomonas)
Projected from a reference pathway through KEGG orthologs, so not all of it need apply to this organism.
Only part of this genome's gene assignments is listed here.
Class: Metabolism > Amino acid metabolism

Serine is derived from 3-phospho-D-glycerate, an intermediate of glycolysis, and glycine is derived from serine. Threonine is an essential amino acid, which animals cannot synthesize. In bacteria and plants, threonine is derived from aspartate.

## Glycine cleavage system (module M00621, complete in this genome)
Step 1: Glycine + Lipoylprotein <=> [Protein]-S8-aminomethyldihydrolipoyllysine + CO2 (R03425, EC 1.4.4.2). Catalysed by glycine cleavage system P protein (glycine dehydrogenase): gcvP (GC089_00385).
Step 2: [Protein]-S8-aminomethyldihydrolipoyllysine + Tetrahydrofolate <=> Dihydrolipoylprotein + 5,10-Methylenetetrahydrofolate + Ammonia (R04125, EC 2.1.2.10). Catalysed by glycine cleavage system T protein (aminomethyltransferase): gcvT (GC089_00390).
Step 3: Dihydrolipoylprotein => Lipoylprotein. Dihydrolipoylprotein + NAD+ <=> Lipoylprotein + NADH + H+ (R03815, EC 1.8.1.4). Catalysed by dihydrolipoyl dehydrogenase: lpdA (GC089_07505).
Step 4: From the substrate of step 2: Glycine + Tetrahydrofolate => Ammonia + 5,10-Methylenetetrahydrofolate. Glycine + Tetrahydrofolate + NAD+ <=> 5,10-Methylenetetrahydrofolate + Ammonia + CO2 + NADH + H+ (R01221, EC 1.4.1.27). Catalysed by glycine cleavage system P protein (glycine dehydrogenase): gcvP; dihydrolipoyl dehydrogenase: lpdA; glycine cleavage system T protein (aminomethyltransferase): gcvT; glycine cleavage system H protein: gcvH (GC089_00395).

## Threonine biosynthesis, aspartate => homoserine => threonine (module M00018, partly present)
Step 1: L-Aspartate => 4-Phospho-L-aspartate. ATP + L-Aspartate <=> ADP + 4-Phospho-L-aspartate (R00480, EC 2.7.2.4). Catalysed by aspartate kinase: GC089_01880.
Step 2: 4-Phospho-L-aspartate => L-Aspartate 4-semialdehyde. L-Aspartate 4-semialdehyde + Orthophosphate + NADP+ <=> 4-Phospho-L-aspartate + NADPH + H+ (R02291, EC 1.2.1.11). Catalysed by aspartate-semialdehyde dehydrogenase: GC089_01885.
Step 3: L-Aspartate 4-semialdehyde <=> L-Homoserine. Reaction R01773 or R01775.
Step 4: L-Homoserine => O-Phospho-L-homoserine. ATP + L-Homoserine <=> ADP + O-Phospho-L-homoserine (R01771, EC 2.7.1.39). Catalysed by homoserine kinase: GC089_13340.
Step 5: O-Phospho-L-homoserine => L-Threonine. O-Phospho-L-homoserine + H2O <=> L-Threonine + Orthophosphate (R01466, EC 4.2.3.1). Catalysed by threonine synthase: GC089_13345.

## Serine biosynthesis, glycerate-3P => serine (module M00020, partly present)
Step 1: 3-Phospho-D-glycerate <=> 3-Phosphonooxypyruvate. 3-Phospho-D-glycerate + NAD+ <=> 3-Phosphonooxypyruvate + NADH + H+ (R01513, EC 1.1.1.95). Catalysed by D-3-phosphoglycerate dehydrogenase / 2-oxoglutarate reductase: serA (GC089_10720).
Step 2: 3-Phosphonooxypyruvate <=> O-Phospho-L-serine. Reaction R04173.
Step 3: O-Phospho-L-serine => L-Serine. O-Phospho-L-serine + H2O <=> L-Serine + Orthophosphate (R00582, EC 3.1.3.3). Catalysed by phosphoserine phosphatase: serB (GC089_10150).

## Further reactions
Glycine <=> L-Serine. 5,10-Methylenetetrahydrofolate + Glycine + H2O <=> Tetrahydrofolate + L-Serine (R00945, EC 2.1.2.1). Catalysed by glycine hydroxymethyltransferase: GC089_05255.
L-Serine + L-Homocysteine => L-Cystathionine. L-Serine + L-Homocysteine <=> L-Cystathionine + H2O (R01290, EC 4.2.1.22). Catalysed by cystathionine beta-synthase: GC089_14040.
L-Serine => L-Cysteine. L-Serine + Hydrogen sulfide <=> L-Cysteine + H2O (R00891, EC 4.2.1.22). Catalysed by cystathionine beta-synthase: GC089_14040.
L-Serine => L-Tryptophan. L-Serine + Indoleglycerol phosphate <=> L-Tryptophan + D-Glyceraldehyde 3-phosphate + H2O (R02722, EC 4.2.1.20). Catalysed by tryptophan synthase beta chain: trpB (GC089_08090).
D-Glycerate => 2-Phospho-D-glycerate. D-Glycerate + ATP <=> 2-Phospho-D-glycerate + ADP (R08572, EC 2.7.1.165). Catalysed by glycerate 2-kinase: GC089_07575.

## Modules complete in this genome
Glycine cleavage system (M00621)
